Lactobacillus plantarum strain D13 (Tjmoutinho/Lactobacillus): Inositol phosphate metabolism
Organism: Lactiplantibacillus plantarum
3 reactions and 2 genes.
The model file names no subsystems; reactions are grouped by the subsystem or pathway that their identifiers have in BiGG, VMH, KEGG or MetaCyc, so a group may be only a fragment of its pathway.

1. 1D-myo-Inositol 1-phosphate phosphohydrolase, EC 3.1.3.25
   H2O + Inositol 1-phosphate => Phosphate + L-Inositol  (cytosol)
   Genes: 1590_._594_._peg_._1360

2. 1D-myo-Inositol 4-phosphate phosphohydrolase, EC 3.1.3.25
   H2O + Inositol 4-phosphate => Phosphate + L-Inositol  (cytosol)
   Genes: 1590_._594_._peg_._1360

3. 2,4,6/3,5-Pentahydroxycyclohexanone hydro-lyase, EC 4.2.1.44
   2-Inosose => H2O + DKDI  (cytosol)
   Genes: 1590_._594_._peg_._793

Genes: 1590_._594_._peg_._1360, 1590_._594_._peg_._793